De Novo Triacylglycerol Biosynthesis TG(18:3(9Z,12Z,15Z)/22:5(7Z,10Z,13Z,16Z,19Z)/24:0) (SMP0067255, PW068265)

Organism: Mus musculus
Category: Metabolite Pathway / Metabolic

Description
A triglyceride (TG, triacylglycerol, TAG, or triacylglyceride) is an ester derived from glycerol and three fatty acids. Triglycerides are the main constituents of body fat in humans and other animals, as well as vegetable fat. They are also present in the blood to enable the bidirectional transference of adipose fat and blood glucose from the liver, and are a major component of human skin oils (Wikipedia). De novo biosynthesis of triglycerides is also known as the phosphatidic acid pathway, and it is mainly associated with the liver and adipose tissue. All membrane-localized enzymes are coloured dark green in the image. First, dihydroxyacetone phosphate (or glycerone phosphate) from glycolysis is used by the cytosolic enzyme glycerol-3-phosphate dehydrogenase [NAD(+)] to synthesize sn-glycerol 3-phosphate. Second, the mitochondrial outer membrane enzyme glycerol-3-phosphate acyltransferase esterifies an acyl-group to the sn-1 position of sn-glycerol 3-phosphate to form 1-acyl-sn-glycerol 3-phosphate (lysophosphatidic acid or LPA). The next three steps are localized to the endoplasmic reticulum membrane. The enzyme 1-acyl-sn-glycerol-3-phosphate acyltransferase converts LPA into phosphatidic acid (1,2-diacyl-sn-glycerol 3-phosphate) by esterifying an acyl-group to the sn-2 position of the glycerol backbone. Next, magnesium-dependent phosphatidate phosphatase catalyzes the conversion of phosphatidic acid into diacylglycerol. Last, the enzyme diacylglycerol O-acyltransferase synthesizes triacylglycerol from diacylglycerol and a fatty acyl-CoA.

Reactions and transport
1. NADH + Dihydroxyacetone phosphate + Hydrogen Ion => NAD + Glycerol 3-phosphate; catalyst: Glycerol-3-phosphate dehydrogenase [NAD(+)], cytoplasmic (Gpd1)
2. alpha-Linolenoyl-CoA + Glycerol 3-phosphate => Coenzyme A + LPA(18:3(9Z,12Z,15Z)/0:0); catalyst: Glycerol-3-phosphate acyltransferase 1, mitochondrial (Gpam)
3. Transport: LPA(18:3(9Z,12Z,15Z)/0:0) [Mitochondrial Outer Membrane] => LPA(18:3(9Z,12Z,15Z)/0:0) [Endoplasmic Reticulum Membrane]
4. Clupanodonoyl-CoA + LPA(18:3(9Z,12Z,15Z)/0:0) => Coenzyme A + PA(18:3(9Z,12Z,15Z)/22:5(7Z,10Z,13Z,16Z,19Z)); catalyst: 1-acyl-sn-glycerol-3-phosphate acyltransferase beta (Agpat2)
5. Water + PA(18:3(9Z,12Z,15Z)/22:5(7Z,10Z,13Z,16Z,19Z)) => DG(18:3(9Z,12Z,15Z)/22:5(7Z,10Z,13Z,16Z,19Z)/0:0) + Phosphate; catalyst: Phosphatidate phosphatase LPIN1 (Lpin1)
6. Tetracosanoyl-CoA + DG(18:3(9Z,12Z,15Z)/22:5(7Z,10Z,13Z,16Z,19Z)/0:0) => Coenzyme A + TG(18:3(9Z,12Z,15Z)/22:5(7Z,10Z,13Z,16Z,19Z)/24:0); catalyst: Diacylglycerol O-acyltransferase 1 (Dgat1)

Linked pathways
Glycolysis via Dihydroxyacetone phosphate

Proteins
Diacylglycerol O-acyltransferase 1 (Dgat1, Q9Z2A7); Glycerol-3-phosphate acyltransferase 1, mitochondrial (Gpam, Q61586); Phosphatidate phosphatase LPIN1 (Lpin1, Q91ZP3); 1-acyl-sn-glycerol-3-phosphate acyltransferase beta (Agpat2, Q8K3K7); Glycerol-3-phosphate dehydrogenase [NAD(+)], cytoplasmic (Gpd1, P13707)

Metabolites
Clupanodonoyl-CoA; Coenzyme A; DG(18:3(9Z,12Z,15Z)/22:5(7Z,10Z,13Z,16Z,19Z)/0:0); Dihydroxyacetone phosphate; Glycerol 3-phosphate; Hydrogen Ion; LPA(18:3(9Z,12Z,15Z)/0:0); NAD; NADH; PA(18:3(9Z,12Z,15Z)/22:5(7Z,10Z,13Z,16Z,19Z)); Phosphate; TG(18:3(9Z,12Z,15Z)/22:5(7Z,10Z,13Z,16Z,19Z)/24:0); Tetracosanoyl-CoA; Water; alpha-Linolenoyl-CoA

References
PMID 8944226, PMID 3027100, PMID 3755721, PMID 3015943, PMID 11792863, PMID 11138012, PMID 16141072